One subsystem of Faecalibacterium_SEED_model (itsamit/Type-2-diabetes), a genome-scale metabolic model of an organism or community that the file does not name: 3 reactions and 3 genes.
The model file names no subsystems; reactions are grouped by the subsystem or pathway that their identifiers have in BiGG, VMH, KEGG or MetaCyc, so a group may be only a fragment of its pathway.

- H2O + 2-Hydroxy-6-oxonona-2,4-diene-1,9-dioate -> Succinate + H+ + Oxopent-4-enoate in the cytosol_0. 2 Hydroxy 6 oxonona 2 4 diene 1 9 dioate succinylhydrolase (EC 3.7.1.-, 3.7.1.14), encoded by fig|6666666.1102738.peg.362.
- H2O + 2-Hydroxy-6-ketononatrienedioate -> H+ + Fumarate + Oxopent-4-enoate in the cytosol_0. 2-hydroxy-6-ketononotrienedioate hydrolase (EC 3.7.1.-, 3.7.1.14), encoded by fig|6666666.1102738.peg.362.
- 2-Oxoglutarate + L-Phenylalanine <-> L-Glutamate + Phenylpyruvate in the cytosol_0. L-Phenylalanine:2-oxoglutarate aminotransferase (EC 2.6.1.1, 2.6.1.5, 2.6.1.57), encoded by fig|6666666.1102738.peg.92 or ((fig|6666666.1102738.peg.1854) and unknown gene).

Genes: fig|6666666.1102738.peg.362, fig|6666666.1102738.peg.92, fig|6666666.1102738.peg.1854

Subsystem: Phenylalanine metabolism